One subsystem of Metapenta model (FLAGlab/MetaPeNTACore), a genome-scale metabolic model of an organism or community that the file does not name: 4 reactions.
The model file names no subsystems; reactions are grouped by the subsystem or pathway that their identifiers have in BiGG, VMH, KEGG or MetaCyc, so a group may be only a fragment of its pathway.

- UDP-D-xylose; + (GlcNAc)4(Man)3(Asn)1 <=> UDP; + (GlcNAc)4(Man)3(Xyl)1(Asn)1. UDP-glucose:hydroquinone-O-b-D-glucosyltransferase, no gene assigned.
- GDP-L-fucose + (GlcNAc)4(Man)3(Xyl)1(Asn)1 <=> GDP; + (GlcNAc)4(LFuc)1(Man)3(Xyl)1(Asn)1. R09318, no gene assigned.
- H2O; + (GlcNAc)2(Man)9(Asn)1 <=> D-Mannose; + (GlcNAc)2(Man)8(Asn)1. alpha 1,2-mannosyloligosaccharide alpha-D-mannohydrolase, no gene assigned.
- (Gal)1(GlcNAc)3(LFuc)1(Man)3(Asn)1 + H2O; <=> N-Acetyl-D-glucosamine; + (Gal)1(GlcNAc)2(LFuc)1(Man)3(Asn)1. R09323, no gene assigned.

Subsystem: Various types of N-glycan biosynthesis